One subsystem of iEKO11_1354 (pascalaldo/bigg_models_data), a genome-scale metabolic model of an organism or community that the file does not name: 334 reactions and 247 genes (part 1 of 2).
The model file names no subsystems; reactions are grouped by the subsystem or pathway that their identifiers have in BiGG, VMH, KEGG or MetaCyc, so a group may be only a fragment of its pathway.

1. 1,2 diacylglycerol transport via flipping (periplasm to cytoplasm, n-C12:0)
   1,2-Diacyl-sn-glycerol (didodecanoyl, n-C12:0) [periplasm] → 1,2-Diacyl-sn-glycerol (didodecanoyl, n-C12:0) [cytosol]

2. 1,2 diacylglycerol transport via flipping (periplasm to cytoplasm, n-C14:0)
   1,2-Diacyl-sn-glycerol (ditetradecanoyl, n-C14:0) [periplasm] → 1,2-Diacyl-sn-glycerol (ditetradecanoyl, n-C14:0) [cytosol]

3. 1,2 diacylglycerol transport via flipping (periplasm to cytoplasm, n-C14:1)
   1,2-Diacyl-sn-glycerol (ditetradec-7-enoyl, n-C14:1) [periplasm] → 1,2-Diacyl-sn-glycerol (ditetradec-7-enoyl, n-C14:1) [cytosol]

4. 1,2 diacylglycerol transport via flipping (periplasm to cytoplasm, n-C16:0)
   1,2-Diacyl-sn-glycerol (dihexadecanoyl, n-C16:0) [periplasm] → 1,2-Diacyl-sn-glycerol (dihexadecanoyl, n-C16:0) [cytosol]

5. 1,2 diacylglycerol transport via flipping (periplasm to cytoplasm, n-C16:1)
   1,2-Diacyl-sn-glycerol (dihexadec-9-enoyl, n-C16:1) [periplasm] → 1,2-Diacyl-sn-glycerol (dihexadec-9-enoyl, n-C16:1) [cytosol]

6. 1,2 diacylglycerol transport via flipping (periplasm to cytoplasm, n-C18:0)
   1,2-Diacyl-sn-glycerol (dioctadecanoyl, n-C18:0) [periplasm] → 1,2-Diacyl-sn-glycerol (dioctadecanoyl, n-C18:0) [cytosol]

7. 1,2 diacylglycerol transport via flipping (periplasm to cytoplasm, n-C18:1)
   1,2-Diacyl-sn-glycerol (dioctadec-11-enoyl, n-C18:1) [periplasm] → 1,2-Diacyl-sn-glycerol (dioctadec-11-enoyl, n-C18:1) [cytosol]

8. (R)-Propane-1,2-diol facilitated transport (periplasm)
   (R)-Propane-1,2-diol [periplasm] ⇌ (R)-Propane-1,2-diol [cytosol]

9. (S)-Propane-1,2-diol facilitated transport (periplasm)
   (S)-Propane-1,2-diol [periplasm] ⇌ (S)-Propane-1,2-diol [cytosol]

10. 1,4-alpha-D-glucan transport via ABC system (periplasm)
   1,4-alpha-D-glucan [periplasm] + ATP [cytosol] + H2O [cytosol] → 1,4-alpha-D-glucan [cytosol] + ADP [cytosol] + H+ [cytosol] + Phosphate [cytosol]
   Genes: EKO11_4289 and EKO11_4290 and EKO11_4291 and EKO11_4287

11. 2,3-diaminopropionate transport in via proton symport
   2,3-diaminopropionate [periplasm] + H+ [periplasm] → 2,3-diaminopropionate [cytosol] + H+ [cytosol]

12. 2-Acyl-sn-glycero-3-phosphatidate (n-C12:0) transporter via facilitated diffusion (periplasm)
   2-dodecanoyl-sn-glycerol 3-phosphate [periplasm] → 2-dodecanoyl-sn-glycerol 3-phosphate [cytosol]
   Genes: EKO11_0905

13. 2-Acyl-sn-glycero-3-phosphatidate (n-C14:0) transporter via facilitated diffusion (periplasm)
   2-tetradecanoyl-sn-glycerol 3-phosphate [periplasm] → 2-tetradecanoyl-sn-glycerol 3-phosphate [cytosol]
   Genes: EKO11_0905

14. 2-Acyl-sn-glycero-3-phosphatidate (n-C14:1) transporter via facilitated diffusion (periplasm)
   2-tetradec-7-enoyl-sn-glycerol 3-phosphate [periplasm] → 2-tetradec-7-enoyl-sn-glycerol 3-phosphate [cytosol]
   Genes: EKO11_0905

15. 2-Acyl-sn-glycero-3-phosphatidate (n-C16:0) transporter via facilitated diffusion (periplasm)
   2-hexadecanoyl-sn-glycerol 3-phosphate [periplasm] → 2-hexadecanoyl-sn-glycerol 3-phosphate [cytosol]
   Genes: EKO11_0905

16. 2-Acyl-sn-glycero-3-phosphatidate (n-C16:1) transporter via facilitated diffusion (periplasm)
   2-hexadec-9-enoyl-sn-glycerol 3-phosphate [periplasm] → 2-hexadec-9-enoyl-sn-glycerol 3-phosphate [cytosol]
   Genes: EKO11_0905

17. 2-Acyl-sn-glycero-3-phosphatidate (n-C18:0) transporter via facilitated diffusion (periplasm)
   2-octadecanoyl-sn-glycerol 3-phosphate [periplasm] → 2-octadecanoyl-sn-glycerol 3-phosphate [cytosol]
   Genes: EKO11_0905

18. 2-Acyl-sn-glycero-3-phosphatidate (n-C18:1) transporter via facilitated diffusion (periplasm)
   2-octadec-11-enoyl-sn-glycerol 3-phosphate [periplasm] → 2-octadec-11-enoyl-sn-glycerol 3-phosphate [cytosol]
   Genes: EKO11_0905

19. 2-Acyl-sn-glycero-3-phosphoethanolamine (n-C12:0) transporter via facilitated diffusion (periplasm)
   2-Acyl-sn-glycero-3-phosphoethanolamine (n-C12:0) [periplasm] → 2-Acyl-sn-glycero-3-phosphoethanolamine (n-C12:0) [cytosol]
   Genes: EKO11_0905

20. 2-Acyl-sn-glycero-3-phosphoethanolamine (n-C14:0) transporter via facilitated diffusion (periplasm)
   2-Acyl-sn-glycero-3-phosphoethanolamine (n-C14:0) [periplasm] → 2-Acyl-sn-glycero-3-phosphoethanolamine (n-C14:0) [cytosol]
   Genes: EKO11_0905

21. 2-Acyl-sn-glycero-3-phosphoethanolamine (n-C14:1) transporter via facilitated diffusion (periplasm)
   2-Acyl-sn-glycero-3-phosphoethanolamine (n-C14:1) [periplasm] → 2-Acyl-sn-glycero-3-phosphoethanolamine (n-C14:1) [cytosol]
   Genes: EKO11_0905

22. 2-Acyl-sn-glycero-3-phosphoethanolamine (n-C16:0) transporter via facilitated diffusion (periplasm)
   2-Acyl-sn-glycero-3-phosphoethanolamine (n-C16:0) [periplasm] → 2-Acyl-sn-glycero-3-phosphoethanolamine (n-C16:0) [cytosol]
   Genes: EKO11_0905

23. 2-Acyl-sn-glycero-3-phosphoethanolamine (n-C16:1) transporter via facilitated diffusion (periplasm)
   2-Acyl-sn-glycero-3-phosphoethanolamine (n-C16:1) [periplasm] → 2-Acyl-sn-glycero-3-phosphoethanolamine (n-C16:1) [cytosol]
   Genes: EKO11_0905

24. 2-Acyl-sn-glycero-3-phosphoethanolamine (n-C18:0) transporter via facilitated diffusion (periplasm)
   2-Acyl-sn-glycero-3-phosphoethanolamine (n-C18:0) [periplasm] → 2-Acyl-sn-glycero-3-phosphoethanolamine (n-C18:0) [cytosol]
   Genes: EKO11_0905

25. 2-Acyl-sn-glycero-3-phosphoethanolamine (n-C18:1) transporter via facilitated diffusion (periplasm)
   2-Acyl-sn-glycero-3-phosphoethanolamine (n-C18:1) [periplasm] → 2-Acyl-sn-glycero-3-phosphoethanolamine (n-C18:1) [cytosol]
   Genes: EKO11_0905

26. 2-Acyl-sn-glycero-3-phosphoglycerol (n-C12:0) transporter via facilitated diffusion (periplasm)
   2-Acyl-sn-glycero-3-phosphoglycerol (n-C12:0) [periplasm] → 2-Acyl-sn-glycero-3-phosphoglycerol (n-C12:0) [cytosol]
   Genes: EKO11_0905

27. 2-Acyl-sn-glycero-3-phosphoglycerol (n-C14:0) transporter via facilitated diffusion (periplasm)
   2-Acyl-sn-glycero-3-phosphoglycerol (n-C14:0) [periplasm] → 2-Acyl-sn-glycero-3-phosphoglycerol (n-C14:0) [cytosol]
   Genes: EKO11_0905

28. 2-Acyl-sn-glycero-3-phosphoglycerol (n-C14:1) transporter via facilitated diffusion (periplasm)
   2-Acyl-sn-glycero-3-phosphoglycerol (n-C14:1) [periplasm] → 2-Acyl-sn-glycero-3-phosphoglycerol (n-C14:1) [cytosol]
   Genes: EKO11_0905

29. 2-Acyl-sn-glycero-3-phosphoglycerol (n-C16:0) transporter via facilitated diffusion (periplasm)
   2-Acyl-sn-glycero-3-phosphoglycerol (n-C16:0) [periplasm] → 2-Acyl-sn-glycero-3-phosphoglycerol (n-C16:0) [cytosol]
   Genes: EKO11_0905

30. 2-Acyl-sn-glycero-3-phosphoglycerol (n-C16:1) transporter via facilitated diffusion (periplasm)
   2-Acyl-sn-glycero-3-phosphoglycerol (n-C16:1) [periplasm] → 2-Acyl-sn-glycero-3-phosphoglycerol (n-C16:1) [cytosol]
   Genes: EKO11_0905

31. 2-Acyl-sn-glycero-3-phosphoglycerol (n-C18:0) transporter via facilitated diffusion (periplasm)
   2-Acyl-sn-glycero-3-phosphoglycerol (n-C18:0) [periplasm] → 2-Acyl-sn-glycero-3-phosphoglycerol (n-C18:0) [cytosol]
   Genes: EKO11_0905

32. 2-Acyl-sn-glycero-3-phosphoglycerol (n-C18:1) transporter via facilitated diffusion (periplasm)
   2-Acyl-sn-glycero-3-phosphoglycerol (n-C18:1) [periplasm] → 2-Acyl-sn-glycero-3-phosphoglycerol (n-C18:1) [cytosol]
   Genes: EKO11_0905

33. 3-hydroxypropionate transport via proton symport (periplasm)
   3-Hydroxypropanoate [cytosol] + H+ [cytosol] → 3-Hydroxypropanoate [periplasm] + H+ [periplasm]

34. 5-Dehydro-D-gluconate transport via proton symport, reversible (periplasm)
   5-Dehydro-D-gluconate [periplasm] + H+ [periplasm] ⇌ 5-Dehydro-D-gluconate [cytosol] + H+ [cytosol]
   Genes: EKO11_4048

35. 5-Methylthio-D-ribose transport via proton symport (periplasm)
   5-Methylthio-D-ribose [cytosol] + H+ [cytosol] → 5-Methylthio-D-ribose [periplasm] + H+ [periplasm]

36. acetaldehyde reversible transport (periplasm)
   Acetaldehyde [periplasm] ⇌ Acetaldehyde [cytosol]
   Genes: none (spontaneous)

37. N-Acetyl-D-glucosamine transport via PEP:Pyr PTS  (periplasm)
   N-Acetyl-D-glucosamine [periplasm] + Phosphoenolpyruvate [cytosol] → N-Acetyl-D-glucosamine 6-phosphate [cytosol] + Pyruvate [cytosol]
   Genes: (EKO11_1311 and EKO11_2733 and EKO11_1313 and EKO11_1312) or (EKO11_3198 and EKO11_1313 and EKO11_1312)

38. pyruvate reversible transport via proton symport (periplasm)
   H+ [periplasm] + Pyruvate [periplasm] ⇌ H+ [cytosol] + Pyruvate [cytosol]

39. N-acetyl-D-mannosamine transport via PTS  (periplasm)
   N-Acetyl-D-mannosamine [periplasm] + Phosphoenolpyruvate [cytosol] → N-Acetyl-D-mannosamine 6-phosphate [cytosol] + Pyruvate [cytosol]
   Genes: EKO11_1955 and EKO11_1954 and EKO11_1953 and EKO11_1313 and EKO11_1312

40. N-acetylmuramate transport via PEP:Pyr PTS (periplasm)
   N-Acetylmuramate [periplasm] + Phosphoenolpyruvate [cytosol] → N-acetylmuramate 6-phosphate [cytosol] + Pyruvate [cytosol]
   Genes: EKO11_1311 and EKO11_1300 and EKO11_1313 and EKO11_1312

41. N-acetylneuraminate proton symport (periplasm)
   N-Acetylneuraminate [periplasm] + H+ [periplasm] → N-Acetylneuraminate [cytosol] + H+ [cytosol]
   Genes: EKO11_0500

42. O-Acetyl-L-serine export via facilitated transport
   O-Acetyl-L-serine [cytosol] → O-Acetyl-L-serine [periplasm]
   Genes: EKO11_1155 or EKO11_2277

43. acetate reversible transport via proton symport (periplasm)
   Acetate [periplasm] + H+ [periplasm] ⇌ Acetate [cytosol] + H+ [cytosol]

44. Na+/Acetate symport (periplasm)
   Acetate [periplasm] + Sodium [periplasm] → Acetate [cytosol] + Sodium [cytosol]
   Genes: EKO11_4253

45. adenine transport via proton symport (reversible) (periplasm)
   Adenine [periplasm] + H+ [periplasm] ⇌ Adenine [cytosol] + H+ [cytosol]
   Genes: EKO11_0068 or EKO11_4635

46. adenosine transport in via proton symport (periplasm)
   Adenosine [periplasm] + H+ [periplasm] → Adenosine [cytosol] + H+ [cytosol]
   Genes: EKO11_0764 or EKO11_1326

47. Adenosylcobalamin transport via ABC system (periplasm)
   Adenosylcobalamin [periplasm] + ATP [cytosol] + H2O [cytosol] → Adenosylcobalamin [cytosol] + ADP [cytosol] + H+ [cytosol] + Phosphate [cytosol]
   Genes: EKO11_2064 and EKO11_2066 and EKO11_3758

48. 2-oxoglutarate reversible transport via symport (periplasm)
   2-Oxoglutarate [periplasm] + H+ [periplasm] ⇌ 2-Oxoglutarate [cytosol] + H+ [cytosol]
   Genes: EKO11_1146

49. D-alanyl-D-alanine (DalaDala) transport via ABC system (periplasm)
   D-Alanyl-D-alanine [periplasm] + ATP [cytosol] + H2O [cytosol] → ADP [cytosol] + D-Alanyl-D-alanine [cytosol] + H+ [cytosol] + Phosphate [cytosol]
   Genes: (EKO11_2333 and EKO11_2334 and EKO11_2335 and EKO11_2336 and EKO11_2337) or (EKO11_0188 and EKO11_0190 and EKO11_0191 and EKO11_0192 and EKO11_0193)

50. L-alanine transport via ABC system (periplasm)
   L-Alanine [periplasm] + ATP [cytosol] + H2O [cytosol] → ADP [cytosol] + L-Alanine [cytosol] + H+ [cytosol] + Phosphate [cytosol]
   Genes: EKO11_0289 and EKO11_0288 and EKO11_0286 and EKO11_0281 and EKO11_0287

51. L-alanine transport in via proton symport (periplasm)
   L-Alanine [periplasm] + H+ [periplasm] → L-Alanine [cytosol] + H+ [cytosol]
   Genes: EKO11_4100

52. L-alanine transport in via sodium symport (periplasm)
   L-Alanine [periplasm] + Sodium [periplasm] → L-Alanine [cytosol] + Sodium [cytosol]
   Genes: EKO11_3904

53. allantoin transport in via proton symport (periplasm)
   Allantoin [periplasm] + H+ [periplasm] ⇌ Allantoin [cytosol] + H+ [cytosol]
   Genes: EKO11_3336

54. D-allose transport via ABC system (periplasm)
   D-Allose [periplasm] + ATP [cytosol] + H2O [cytosol] → ADP [cytosol] + D-Allose [cytosol] + H+ [cytosol] + Phosphate [cytosol]
   Genes: EKO11_4231 and EKO11_4230 and EKO11_4232

55. aerobactin transport via ABC system (periplasm)
   Aerobactin [periplasm] + ATP [cytosol] + H2O [cytosol] → ADP [cytosol] + Aerobactin [cytosol] + H+ [cytosol] + Phosphate [cytosol]
   Genes: EKO11_3763 and EKO11_3765 and EKO11_3764

56. arbutin transport via PEP:Pyr PTS (periplasm)
   Arbutin [periplasm] + Phosphoenolpyruvate [cytosol] → Arbutin 6-phosphate [cytosol] + Pyruvate [cytosol]
   Genes: (EKO11_4627 and EKO11_1313 and EKO11_1312) or (EKO11_1060 and EKO11_1313 and EKO11_1312)

57. L-ascorbate transport via PEP:Pyr PTS (periplasm)
   L-Ascorbate [periplasm] + Phosphoenolpyruvate [cytosol] → L-ascorbate-6-phosphate [cytosol] + Pyruvate [cytosol]
   Genes: EKO11_1313 and EKO11_1312 and EKO11_4117 and ulaB and EKO11_4119

58. L-asparagine transport via ABC system (periplasm)
   L-Asparagine [periplasm] + ATP [cytosol] + H2O [cytosol] → ADP [cytosol] + L-Asparagine [cytosol] + H+ [cytosol] + Phosphate [cytosol]

59. L-asparagine reversible transport via proton symport (periplasm)
   L-Asparagine [periplasm] + H+ [periplasm] ⇌ L-Asparagine [cytosol] + H+ [cytosol]
   Genes: EKO11_2366

60. arsenite efflux via ATP hydrolysis (periplasm), EC 3.6.3.16
   arsenite [cytosol] + ATP [cytosol] + H2O [cytosol] → ADP [cytosol] + arsenite [periplasm] + H+ [cytosol] + Phosphate [cytosol]
   Genes: EKO11_0240

61. L-aspartate transport via ABC system (periplasm), EC 3.6.3.21
   L-Aspartate [periplasm] + ATP [cytosol] + H2O [cytosol] → ADP [cytosol] + L-Aspartate [cytosol] + H+ [cytosol] + Phosphate [cytosol]
   Genes: EKO11_3211 and EKO11_3212 and EKO11_3213 and EKO11_3214

62. Aspartate transport via proton symport (2 H) (periplasm)
   L-Aspartate [periplasm] + 2 H+ [periplasm] → L-Aspartate [cytosol] + 2 H+ [cytosol]
   Genes: EKO11_0211

63. L-asparate transport via proton symport (3 H) (periplasm)
   L-Aspartate [periplasm] + 3 H+ [periplasm] → L-Aspartate [cytosol] + 3 H+ [cytosol]
   Genes: EKO11_4180 or EKO11_4196

64. L-aspartate transport in via proton symport (periplasm)
   L-Aspartate [periplasm] + H+ [periplasm] → L-Aspartate [cytosol] + H+ [cytosol]
   Genes: EKO11_4243

65. beta-alanine transport in via proton symport (periplasm)
   beta-Alanine [periplasm] + H+ [periplasm] → beta-Alanine [cytosol] + H+ [cytosol]
   Genes: EKO11_4100

66. Biotin transport via proton symport (periplasm)
   Biotin [periplasm] + H+ [periplasm] → Biotin [cytosol] + H+ [cytosol]

67. butanesulfonate transport via ABC system (periplasm)
   ATP [cytosol] + butanesulfonate [periplasm] + H2O [cytosol] → ADP [cytosol] + butanesulfonate [cytosol] + H+ [cytosol] + Phosphate [cytosol]
   Genes: (EKO11_2894 and EKO11_2897 and EKO11_2896) or (EKO11_3480 and EKO11_3479 and EKO11_3478)

68. Cobinamide transport via ABC system (uptake, periplasm), EC 3.6.3.33
   ATP [cytosol] + Cobinamide [periplasm] + H2O [cytosol] → ADP [cytosol] + Cobinamide [cytosol] + H+ [cytosol] + Phosphate [cytosol]
   Genes: EKO11_2064 and EKO11_2066 and EKO11_3758

69. Cob(1)alamin transport via ABC system (periplasm), EC 3.6.3.33
   ATP [cytosol] + Cob(I)alamin [periplasm] + H2O [cytosol] → ADP [cytosol] + Cob(I)alamin [cytosol] + H+ [cytosol] + Phosphate [cytosol]
   Genes: EKO11_2064 and EKO11_2066 and EKO11_3758

70. L-Cysteinylglycine (Cys-Gly) transport via ABC system (periplasm)
   ATP [cytosol] + Cys-Gly [periplasm] + H2O [cytosol] → ADP [cytosol] + Cys-Gly [cytosol] + H+ [cytosol] + Phosphate [cytosol]
   Genes: EKO11_0188 and EKO11_0190 and EKO11_0191 and EKO11_0192 and EKO11_0193

71. choline transport via ABC system (periplasm)
   ATP [cytosol] + Choline [periplasm] + H2O [cytosol] → ADP [cytosol] + Choline [cytosol] + H+ [cytosol] + Phosphate [cytosol]
   Genes: EKO11_1626 and EKO11_1625 and EKO11_1624 and EKO11_1623

72. choline transport via proton symport (periplasm)
   Choline [periplasm] + H+ [periplasm] → Choline [cytosol] + H+ [cytosol]
   Genes: EKO11_3531 or EKO11_1972

73. chitobiose transport via PEP:Pyr PTS (periplasm)
   N,N'-diacetylchitobiose [periplasm] + Phosphoenolpyruvate [cytosol] → diacetylchitobiose-6-phosphate [cytosol] + Pyruvate [cytosol]
   Genes: EKO11_1312

74. CO2 transporter via diffusion (periplasm)
   CO2 [periplasm] ⇌ CO2 [cytosol]
   Genes: none (spontaneous)

75. coprogen transport via ABC system (periplasm)
   ATP [cytosol] + coprogen [periplasm] + H2O [cytosol] → ADP [cytosol] + coprogen [cytosol] + H+ [cytosol] + Phosphate [cytosol]
   Genes: EKO11_3763 and EKO11_3765 and EKO11_3764

76. L-carnitine transport via ABC system (periplasm)
   ATP [cytosol] + L-Carnitine [periplasm] + H2O [cytosol] → ADP [cytosol] + L-Carnitine [cytosol] + H+ [cytosol] + Phosphate [cytosol]
   Genes: EKO11_1094 and EKO11_1093 and EKO11_1092

77. L-carnitine outward transport (H+ antiport)
   L-Carnitine [periplasm] + H+ [periplasm] ⇌ L-Carnitine [cytosol] + H+ [cytosol]
   Genes: EKO11_4208

78. Carnitine/butyrobetaine antiporter (periplasm)
   L-Carnitine [periplasm] + gamma-butyrobetaine [cytosol] → L-Carnitine [cytosol] + gamma-butyrobetaine [periplasm]
   Genes: EKO11_3872

79. cytosine transport in via proton symport (periplasm)
   Cytosine [periplasm] + H+ [periplasm] → Cytosine [cytosol] + H+ [cytosol]
   Genes: EKO11_3506

80. crotonobetaine transport via ABC system (periplasm)
   ATP [cytosol] + crotonobetaine [periplasm] + H2O [cytosol] → ADP [cytosol] + crotonobetaine [cytosol] + H+ [cytosol] + Phosphate [cytosol]
   Genes: EKO11_1094 and EKO11_1093 and EKO11_1092

81. cronobetaine outward transport (H+ antiport)
   crotonobetaine [periplasm] + H+ [periplasm] ⇌ crotonobetaine [cytosol] + H+ [cytosol]
   Genes: EKO11_4208

82. Cyanate transport via proton symport (periplasm)
   Cyanate [periplasm] + H+ [periplasm] → Cyanate [cytosol] + H+ [cytosol]
   Genes: EKO11_3501

83. D-cysteine uptake via ABC system (periplasm)
   ATP [cytosol] + D-Cysteine [periplasm] + H2O [cytosol] → ADP [cytosol] + D-Cysteine [cytosol] + H+ [cytosol] + Phosphate [cytosol]

84. cytidine transport in via proton symport (periplasm)
   Cytidine [periplasm] + H+ [periplasm] → Cytidine [cytosol] + H+ [cytosol]
   Genes: EKO11_1326 or EKO11_0764

85. deoxyadenosine transport in via proton symport (periplasm)
   Deoxyadenosine [periplasm] + H+ [periplasm] → Deoxyadenosine [cytosol] + H+ [cytosol]
   Genes: EKO11_0764 or EKO11_1326

86. D-alanine transport in via proton symport (periplasm)
   D-Alanine [periplasm] + H+ [periplasm] → D-Alanine [cytosol] + H+ [cytosol]
   Genes: EKO11_4100

87. M-diaminopimelic acid ABC transport (periplasm)
   meso-2,6-Diaminoheptanedioate [periplasm] + ATP [cytosol] + H2O [cytosol] → meso-2,6-Diaminoheptanedioate [cytosol] + ADP [cytosol] + H+ [cytosol] + Phosphate [cytosol]

88. deoxycytidine transport in via proton symport (periplasm)
   Deoxycytidine [periplasm] + H+ [periplasm] → Deoxycytidine [cytosol] + H+ [cytosol]
   Genes: EKO11_1326 or EKO11_0764

89. 2-dehydro-3-deoxy-D-gluconate transport via proton symport, reversible (periplasm)
   2-Dehydro-3-deoxy-D-gluconate [periplasm] + H+ [periplasm] ⇌ 2-Dehydro-3-deoxy-D-gluconate [cytosol] + H+ [cytosol]
   Genes: EKO11_4447

90. deoxyguanosine transport in via proton symport (periplasm)
   Deoxyguanosine [periplasm] + H+ [periplasm] → Deoxyguanosine [cytosol] + H+ [cytosol]
   Genes: EKO11_0764

91. Dihydroxyacetone transport via facilitated diffusion (periplasm)
   Dihydroxyacetone [periplasm] ⇌ Dihydroxyacetone [cytosol]

92. deoxyinosine transport in via proton symport (periplasm)
   Deoxyinosine [periplasm] + H+ [periplasm] → Deoxyinosine [cytosol] + H+ [cytosol]
   Genes: EKO11_0764

93. Dimethyl sulfoxide transport via diffusion (periplasm)
   Dimethyl sulfoxide [periplasm] ⇌ Dimethyl sulfoxide [cytosol]
   Genes: none (spontaneous)

94. D-serine transport in via proton symport (periplasm)
   H+ [periplasm] + D-Serine [periplasm] → H+ [cytosol] + D-Serine [cytosol]
   Genes: EKO11_4100

95. deoxyuridine transport in via proton symport (periplasm)
   Deoxyuridine [periplasm] + H+ [periplasm] → Deoxyuridine [cytosol] + H+ [cytosol]
   Genes: EKO11_0764 or EKO11_1326

96. ethanolamine transport in via proton symport
   Ethanolamine [periplasm] + H+ [periplasm] → Ethanolamine [cytosol] + H+ [cytosol]

97. ethanesulfonate transport via ABC system (periplasm)
   ATP [cytosol] + ethanesulfonate [periplasm] + H2O [cytosol] → ADP [cytosol] + ethanesulfonate [cytosol] + H+ [cytosol] + Phosphate [cytosol]
   Genes: EKO11_2894 and EKO11_2897 and EKO11_2896

98. ethanol reversible transport via diffusion (periplasm)
   Ethanol [periplasm] ⇌ Ethanol [cytosol]
   Genes: none (spontaneous)

99. Fructose-6-phosphate transport via phosphate antiport (periplasm)
   D-Fructose 6-phosphate [periplasm] + 2 Phosphate [cytosol] → D-Fructose 6-phosphate [cytosol] + 2 Phosphate [periplasm]
   Genes: EKO11_0037

100. formaldehyde transport via diffusion (periplasm)
   Formaldehyde [periplasm] ⇌ Formaldehyde [cytosol]
   Genes: none (spontaneous)

101. enterochelin transport (secretion)
   Enterochelin [cytosol] + H+ [periplasm] → Enterochelin [periplasm] + H+ [cytosol]
   Genes: EKO11_3274

102. Fructoselysine transport via proton symport (periplasm)
   fructoselysine [periplasm] + H+ [periplasm] → fructoselysine [cytosol] + H+ [cytosol]
   Genes: EKO11_0374

103. D-fructuronate transport via proton symport, reversible (periplasm)
   D-Fructuronate [periplasm] + H+ [periplasm] ⇌ D-Fructuronate [cytosol] + H+ [cytosol]
   Genes: EKO11_3994

104. Fructose transport via PEP:Pyr PTS (f6p generating) (periplasm)
   D-Fructose [periplasm] + Phosphoenolpyruvate [cytosol] → D-Fructose 6-phosphate [cytosol] + Pyruvate [cytosol]
   Genes: EKO11_1955 and EKO11_1954 and EKO11_1953 and EKO11_1313 and EKO11_1312

105. D-fructose transport via PEP:Pyr PTS (periplasm)
   D-Fructose [periplasm] + Phosphoenolpyruvate [cytosol] → D-Fructose 1-phosphate [cytosol] + Pyruvate [cytosol]
   Genes: EKO11_1587 and EKO11_1585 and EKO11_1313 and EKO11_1312

106. L-fucose transport via proton symport (periplasm)
   L-Fucose [periplasm] + H+ [periplasm] ⇌ L-Fucose [cytosol] + H+ [cytosol]
   Genes: EKO11_0967

107. Fumarate transport via proton symport (2 H) (periplasm)
   Fumarate [periplasm] + 2 H+ [periplasm] → Fumarate [cytosol] + 2 H+ [cytosol]
   Genes: EKO11_0211

108. Fumarate transport via proton symport (3 H) (periplasm)
   Fumarate [periplasm] + 3 H+ [periplasm] → Fumarate [cytosol] + 3 H+ [cytosol]
   Genes: EKO11_4180 or EKO11_4196 or EKO11_3244

109. sn-glycerol-3-phosphocholine transport via ABC system (periplasm)
   ATP [cytosol] + sn-Glycero-3-phosphocholine [periplasm] + H2O [cytosol] → ADP [cytosol] + sn-Glycero-3-phosphocholine [cytosol] + H+ [cytosol] + Phosphate [cytosol]
   Genes: EKO11_0291 and EKO11_0290 and EKO11_0293 and EKO11_0292

110. sn-glycerol-3-phosphoethanolamine transport via ABC system (periplasm)
   ATP [cytosol] + sn-Glycero-3-phosphoethanolamine [periplasm] + H2O [cytosol] → ADP [cytosol] + sn-Glycero-3-phosphoethanolamine [cytosol] + H+ [cytosol] + Phosphate [cytosol]
   Genes: EKO11_0291 and EKO11_0290 and EKO11_0293 and EKO11_0292

111. sn-glycerol-3-phosphoglycerol transport via ABC system (periplasm)
   ATP [cytosol] + Glycerophosphoglycerol [periplasm] + H2O [cytosol] → ADP [cytosol] + Glycerophosphoglycerol [cytosol] + H+ [cytosol] + Phosphate [cytosol]
   Genes: EKO11_0291 and EKO11_0290 and EKO11_0293 and EKO11_0292

112. sn-glycerol-3-phosphoethanolamine transport via ABC system (periplasm)
   ATP [cytosol] + sn-Glycero-3-phospho-1-inositol [periplasm] + H2O [cytosol] → ADP [cytosol] + sn-Glycero-3-phospho-1-inositol [cytosol] + H+ [cytosol] + Phosphate [cytosol]
   Genes: EKO11_0291 and EKO11_0290 and EKO11_0293 and EKO11_0292

113. sn-glycerol-3-phosphoserine transport via ABC system (periplasm)
   ATP [cytosol] + Glycerophosphoserine [periplasm] + H2O [cytosol] → ADP [cytosol] + Glycerophosphoserine [cytosol] + H+ [cytosol] + Phosphate [cytosol]
   Genes: EKO11_0291 and EKO11_0290 and EKO11_0293 and EKO11_0292

114. Glucose-6-phosphate transport via phosphate antiport (periplasm)
   D-Glucose 6-phosphate [periplasm] + 2 Phosphate [cytosol] → D-Glucose 6-phosphate [cytosol] + 2 Phosphate [periplasm]
   Genes: EKO11_0037

115. L-galactonate transport via proton symport (periplasm)
   L-Galactonate [periplasm] + H+ [periplasm] → L-Galactonate [cytosol] + H+ [cytosol]
   Genes: EKO11_3957

116. D-galactonate transport via proton symport (periplasm)
   D-Galactonate [periplasm] + H+ [periplasm] → D-Galactonate [cytosol] + H+ [cytosol]
   Genes: EKO11_0012

117. D-galactarte transport via proton symport, reversible (periplasm)
   D-Galactarate [periplasm] + H+ [periplasm] ⇌ D-Galactarate [cytosol] + H+ [cytosol]
   Genes: EKO11_0979 or EKO11_0592

118. Galactitol transport via PEP:Pyr PTS (periplasm)
   Galactitol [periplasm] + Phosphoenolpyruvate [cytosol] → Galactitol 1-phosphate [cytosol] + Pyruvate [cytosol]
   Genes: EKO11_1660 and EKO11_1661 and EKO11_1662 and EKO11_1313 and EKO11_1312

119. D-galacturonate transport via proton symport, reversible (periplasm)
   D-Galacturonate [periplasm] + H+ [periplasm] ⇌ D-Galacturonate [cytosol] + H+ [cytosol]
   Genes: EKO11_0626

120. D-galactose transport via ABC system (periplasm), EC 3.6.3.17
   ATP [cytosol] + D-Galactose [periplasm] + H2O [cytosol] → ADP [cytosol] + D-Galactose [cytosol] + H+ [cytosol] + Phosphate [cytosol]
   Genes: (EKO11_1605 and EKO11_1604 and EKO11_1606) or (EKO11_4080 and EKO11_4083 and EKO11_4082 and EKO11_4081)

121. D-galactose transport in via proton symport (periplasm)
   D-Galactose [periplasm] + H+ [periplasm] → D-Galactose [cytosol] + H+ [cytosol]
   Genes: EKO11_0785

122. D-Glucosamine 6-phosphate transport via phosphate antiport (periplasm)
   D-Glucosamine 6-phosphate [periplasm] + 2 Phosphate [cytosol] → D-Glucosamine 6-phosphate [cytosol] + 2 Phosphate [periplasm]
   Genes: EKO11_0037

123. D-glucosamine transport via PEP:Pyr PTS (periplasm)
   D-Glucosamine [periplasm] + Phosphoenolpyruvate [cytosol] → D-Glucosamine 6-phosphate [cytosol] + Pyruvate [cytosol]
   Genes: EKO11_1955 and EKO11_1954 and EKO11_1953 and EKO11_1313 and EKO11_1312

124. D-gluconate transport via proton symport, reversible (periplasm)
   D-Gluconate [periplasm] + H+ [periplasm] ⇌ D-Gluconate [cytosol] + H+ [cytosol]
   Genes: EKO11_3994 or EKO11_0306 or EKO11_0328 or EKO11_4048

125. D-glucarate transport via proton symport, reversible (periplasm)
   D-Glucarate [periplasm] + H+ [periplasm] ⇌ D-Glucarate [cytosol] + H+ [cytosol]
   Genes: EKO11_0592 or EKO11_0979

126. D-glucuronate transport via proton symport, reversible (periplasm)
   D-Glucuronate [periplasm] + H+ [periplasm] ⇌ D-Glucuronate [cytosol] + H+ [cytosol]
   Genes: EKO11_4447 or EKO11_0626

127. D-glucose transport via ABC system (periplasm), EC 3.6.3.17
   ATP [cytosol] + D-Glucose [periplasm] + H2O [cytosol] → ADP [cytosol] + D-Glucose [cytosol] + H+ [cytosol] + Phosphate [cytosol]
   Genes: EKO11_1605 and EKO11_1604 and EKO11_1606

128. D-glucose transport via PEP:Pyr PTS (periplasm)
   D-Glucose [periplasm] + Phosphoenolpyruvate [cytosol] → D-Glucose 6-phosphate [cytosol] + Pyruvate [cytosol]
   Genes: (EKO11_1311 and EKO11_2155 and EKO11_1313 and EKO11_1312) or (EKO11_1311 and EKO11_2733 and EKO11_1313 and EKO11_1312) or (EKO11_1955 and EKO11_1954 and EKO11_1953 and EKO11_1313 and EKO11_1312)

129. D-glucose transport in via proton symport (periplasm)
   D-Glucose [periplasm] + H+ [periplasm] → D-Glucose [cytosol] + H+ [cytosol]
   Genes: EKO11_0785

130. L-glutamine transport via ABC system (periplasm), EC 3.6.3.21
   ATP [cytosol] + L-Glutamine [periplasm] + H2O [cytosol] → ADP [cytosol] + L-Glutamine [cytosol] + H+ [cytosol] + Phosphate [cytosol]
   Genes: EKO11_3075 and EKO11_3076 and EKO11_3077

131. L-glutamate transport via ABC system (periplasm), EC 3.6.3.21
   ATP [cytosol] + L-Glutamate [periplasm] + H2O [cytosol] → ADP [cytosol] + L-Glutamate [cytosol] + H+ [cytosol] + Phosphate [cytosol]
   Genes: EKO11_3211 and EKO11_3212 and EKO11_3213 and EKO11_3214

132. 4-aminobutyrate/glutamate antiport (periplasm)
   4-Aminobutanoate [cytosol] + L-Glutamate [periplasm] ⇌ 4-Aminobutanoate [periplasm] + L-Glutamate [cytosol]
   Genes: EKO11_2328

133. 4-aminobutyrate transport in via proton symport (periplasm)
   4-Aminobutanoate [periplasm] + H+ [periplasm] → 4-Aminobutanoate [cytosol] + H+ [cytosol]
   Genes: EKO11_1108

134. L-glutamate transport via proton symport, reversible (periplasm)
   L-Glutamate [periplasm] + H+ [periplasm] ⇌ L-Glutamate [cytosol] + H+ [cytosol]
   Genes: EKO11_4243

135. Na+/glutamate symport (periplasm)
   L-Glutamate [periplasm] + Sodium [periplasm] → L-Glutamate [cytosol] + Sodium [cytosol]
   Genes: EKO11_0069

136. Glyceraldehyde facilitated diffusion (periplasm)
   D-Glyceraldehyde [periplasm] ⇌ D-Glyceraldehyde [cytosol]
   Genes: EKO11_4388

137. Glycine betaine transport via ABC system (periplasm)
   ATP [cytosol] + Glycine betaine [periplasm] + H2O [cytosol] → ADP [cytosol] + Glycine betaine [cytosol] + H+ [cytosol] + Phosphate [cytosol]
   Genes: EKO11_1626 and EKO11_1625 and EKO11_1624 and EKO11_1623

138. Glycine betaine transport via proton symport (periplasm)
   Glycine betaine [periplasm] + H+ [periplasm] → Glycine betaine [cytosol] + H+ [cytosol]
   Genes: EKO11_1972 or EKO11_4208

139. sn-Glycerol 2-phosphate transport via ABC system (periplasm)
   ATP [cytosol] + Glycerol 2-phosphate [periplasm] + H2O [cytosol] → ADP [cytosol] + Glycerol 2-phosphate [cytosol] + H+ [cytosol] + Phosphate [cytosol]
   Genes: EKO11_0291 and EKO11_0290 and EKO11_0293 and EKO11_0292

140. sn-Glycerol 3-phosphate transport via ABC system (periplasm), EC 3.6.3.20
   ATP [cytosol] + Glycerol 3-phosphate [periplasm] + H2O [cytosol] → ADP [cytosol] + Glycerol 3-phosphate [cytosol] + H+ [cytosol] + Phosphate [cytosol]
   Genes: EKO11_0291 and EKO11_0290 and EKO11_0293 and EKO11_0292

141. Glycerol-3-phosphate : phosphate antiporter (periplasm)
   Glycerol 3-phosphate [periplasm] + Phosphate [cytosol] → Glycerol 3-phosphate [cytosol] + Phosphate [periplasm]
   Genes: EKO11_1521

142. D-glycerate transport via proton symport, reversible (periplasm)
   (R)-Glycerate [periplasm] + H+ [periplasm] ⇌ (R)-Glycerate [cytosol] + H+ [cytosol]
   Genes: EKO11_0979 or EKO11_0592

143. glycolate transport via proton symport, reversible (periplasm)
   Glycolate [periplasm] + H+ [periplasm] ⇌ Glycolate [cytosol] + H+ [cytosol]
   Genes: EKO11_0746

144. glycolate transport via sodium symport (periplasm)
   Glycolate [periplasm] + Sodium [periplasm] → Glycolate [cytosol] + Sodium [cytosol]
   Genes: EKO11_4253

145. glycerol transport via channel (periplasm)
   Glycerol [cytosol] ⇌ Glycerol [periplasm]
   Genes: EKO11_4388 (can also be spontaneous)

146. glycine transport in via proton symport (periplasm)
   Glycine [periplasm] + H+ [periplasm] → Glycine [cytosol] + H+ [cytosol]
   Genes: EKO11_4100 or EKO11_1972

147. glycine transport in via sodium symport (periplasm)
   Glycine [periplasm] + Sodium [periplasm] → Glycine [cytosol] + Sodium [cytosol]
   Genes: EKO11_3904

148. guanosine transport in via proton symport (periplasm)
   Guanosine [periplasm] + H+ [periplasm] → Guanosine [cytosol] + H+ [cytosol]
   Genes: EKO11_0764

149. guanine transport in via proton symport (periplasm)
   Guanine [periplasm] + H+ [periplasm] → Guanine [cytosol] + H+ [cytosol]
   Genes: EKO11_0068

150. Guanine transport via diffusion (periplasm)
   Guanine [periplasm] ⇌ Guanine [cytosol]

151. H2O transport via diffusion (periplasm)
   H2O [periplasm] ⇌ H2O [cytosol]
   Genes: EKO11_2961 (can also be spontaneous)

152. h2s transport (periplasm)
   Hydrogen sulfide [cytosol] → Hydrogen sulfide [periplasm]
   Genes: none (spontaneous)

153. hydrogen transport diffusion (periplasm)
   H2 [periplasm] ⇌ H2 [cytosol]
   Genes: none (spontaneous)

154. 3-hydroxycinnamic acid transport via proton symport, reversible (periplasm)
   3-hydroxycinnamic acid [periplasm] + H+ [periplasm] ⇌ 3-hydroxycinnamic acid [cytosol] + H+ [cytosol]
   Genes: EKO11_3489

155. L-histidine transport via ABC system (periplasm), EC 3.6.3.21
   ATP [cytosol] + H2O [cytosol] + L-Histidine [periplasm] → ADP [cytosol] + H+ [cytosol] + L-Histidine [cytosol] + Phosphate [cytosol]
   Genes: EKO11_1456 and EKO11_1458 and EKO11_1459 and EKO11_1457

156. L-histidine reversible transport via proton symport (periplasm)
   H+ [periplasm] + L-Histidine [periplasm] ⇌ H+ [cytosol] + L-Histidine [cytosol]
   Genes: EKO11_3804

157. L-homoserineserine efflux via proton symport
   H+ [periplasm] + L-Homoserine [cytosol] → H+ [cytosol] + L-Homoserine [periplasm]
   Genes: EKO11_3073 or EKO11_4533

158. 3-(3-hydroxyphenyl)propionate transport via proton symport, reversible (periplasm)
   3-(3-hydroxy-phenyl)propionate [periplasm] + H+ [periplasm] ⇌ 3-(3-hydroxy-phenyl)propionate [cytosol] + H+ [cytosol]
   Genes: EKO11_3489

159. Hypoxanthine transport (periplasm)
   Hypoxanthine [periplasm] ⇌ Hypoxanthine [cytosol]

160. L-idonate transport via proton symport, reversible (periplasm), EC 3.6.3
   H+ [periplasm] + L-Idonate [periplasm] ⇌ H+ [cytosol] + L-Idonate [cytosol]
   Genes: EKO11_4048

161. L-isoleucine transport via ABC system (periplasm)
   ATP [cytosol] + H2O [cytosol] + L-Isoleucine [periplasm] → ADP [cytosol] + H+ [cytosol] + L-Isoleucine [cytosol] + Phosphate [cytosol]
   Genes: EKO11_0289 and EKO11_0288 and EKO11_0286 and EKO11_0281 and EKO11_0287

162. L-isoleucine reversible transport via proton symport (periplasm)
   H+ [periplasm] + L-Isoleucine [periplasm] ⇌ H+ [cytosol] + L-Isoleucine [cytosol]
   Genes: EKO11_3448

163. Na+/myo-inositol symporter (periplasm)
   myo-Inositol [periplasm] + Sodium [periplasm] → myo-Inositol [cytosol] + Sodium [cytosol]
   Genes: EKO11_0023

164. inosine transport in via proton symport (periplasm)
   H+ [periplasm] + Inosine [periplasm] → H+ [cytosol] + Inosine [cytosol]
   Genes: EKO11_0764

165. isethionate transport via ABC system (periplasm)
   ATP [cytosol] + H2O [cytosol] + Isethionic acid [periplasm] → ADP [cytosol] + H+ [cytosol] + Isethionic acid [cytosol] + Phosphate [cytosol]
   Genes: (EKO11_3480 and EKO11_3479 and EKO11_3478) or (EKO11_2894 and EKO11_2897 and EKO11_2896)

166. KDO(2)-lipid IV A transport via ABC system (periplasm)
   ATP [cytosol] + H2O [cytosol] + KDO(2)-lipid IV(A) [cytosol] → ADP [cytosol] + H+ [cytosol] + KDO(2)-lipid IV(A) [periplasm] + Phosphate [cytosol]
   Genes: EKO11_2916

167. L-alanyl-D-glutamate transport in via proton symport (periplasm)
   L-alanine-D-glutamate [periplasm] + H+ [periplasm] → L-alanine-D-glutamate [cytosol] + H+ [cytosol]
   Genes: EKO11_2140 or EKO11_0247 or EKO11_4188 or EKO11_3170

168. L-alanyl-L-glutamate transport in via proton symport (periplasm)
   L-alanine-L-glutamate [periplasm] + H+ [periplasm] → L-alanine-L-glutamate [cytosol] + H+ [cytosol]
   Genes: EKO11_2140 or EKO11_0247 or EKO11_4188 or EKO11_3170

169. L-leucine transport via ABC system (periplasm)
   ATP [cytosol] + H2O [cytosol] + L-Leucine [periplasm] → ADP [cytosol] + H+ [cytosol] + L-Leucine [cytosol] + Phosphate [cytosol]
   Genes: (EKO11_0289 and EKO11_0288 and EKO11_0286 and EKO11_0281 and EKO11_0287) or (EKO11_0289 and EKO11_0288 and EKO11_0286 and EKO11_0285 and EKO11_0287)

170. L-leucine reversible transport via proton symport (periplasm)
   H+ [periplasm] + L-Leucine [periplasm] ⇌ H+ [cytosol] + L-Leucine [cytosol]
   Genes: EKO11_3448

Subsystem: Transport, Inner Membrane